Psychrobacter_sp_A1_bc48_testmultiplegenomes (TheMEMOLab/SalmonMicrobialGenomeAtlas_SMGA): Fatty acid oxidation
Organism: an organism or community that the file does not name
14 reactions and 11 genes.

1. acetyl-CoA C-acyltransferase (butanoyl-CoA) (r), EC 2.3.1.16, 2.3.1.9
   Acetyl-CoA + Butanoyl-CoA <-> 3-Oxohexanoyl-CoA + CoA  (cytosol)
   Genes: (Psychrobacter_sp._A1_bc48__testmultiplegenomes.RAST.CDS.3009 or Psychrobacter_sp._A1_bc48__testmultiplegenomes.RAST.CDS.1048 or Psychrobacter_sp._A1_bc48__testmultiplegenomes.RAST.CDS.2133 or Psychrobacter_sp._A1_bc48__testmultiplegenomes.RAST.CDS.590) or (Psychrobacter_sp._A1_bc48__testmultiplegenomes.RAST.CDS.1048 or Psychrobacter_sp._A1_bc48__testmultiplegenomes.RAST.CDS.590 or Psychrobacter_sp._A1_bc48__testmultiplegenomes.RAST.CDS.1429)

2. acetyl-CoA C-acyltransferase (hexanoyl-CoA) (r), EC 2.3.1.9
   Acetyl-CoA + Hexanoyl-CoA (n-C6:0CoA) <-> 3-Oxooctanoyl-CoA + CoA  (cytosol)
   Genes: Psychrobacter_sp._A1_bc48__testmultiplegenomes.RAST.CDS.590 or Psychrobacter_sp._A1_bc48__testmultiplegenomes.RAST.CDS.2133 or Psychrobacter_sp._A1_bc48__testmultiplegenomes.RAST.CDS.3009 or Psychrobacter_sp._A1_bc48__testmultiplegenomes.RAST.CDS.1048

3. acetyl-CoA C-acyltransferase (octanoyl-CoA) (r), EC 2.3.1.16, 2.3.1.9
   Acetyl-CoA + Octanoyl-CoA (n-C8:0CoA) <-> 3-Oxodecanoyl-CoA + CoA  (cytosol)
   Genes: (Psychrobacter_sp._A1_bc48__testmultiplegenomes.RAST.CDS.2133 or Psychrobacter_sp._A1_bc48__testmultiplegenomes.RAST.CDS.1048 or Psychrobacter_sp._A1_bc48__testmultiplegenomes.RAST.CDS.3009 or Psychrobacter_sp._A1_bc48__testmultiplegenomes.RAST.CDS.590) or (Psychrobacter_sp._A1_bc48__testmultiplegenomes.RAST.CDS.3009 or Psychrobacter_sp._A1_bc48__testmultiplegenomes.RAST.CDS.1048 or Psychrobacter_sp._A1_bc48__testmultiplegenomes.RAST.CDS.2133 or Psychrobacter_sp._A1_bc48__testmultiplegenomes.RAST.CDS.590)

4. acetyl-CoA C-acyltransferase (decanoyl-CoA) (r), EC 2.3.1.9
   Acetyl-CoA + Decanoyl-CoA (n-C10:0CoA) <-> 3-Oxododecanoyl-CoA + CoA  (cytosol)
   Genes: (Psychrobacter_sp._A1_bc48__testmultiplegenomes.RAST.CDS.590 or Psychrobacter_sp._A1_bc48__testmultiplegenomes.RAST.CDS.1048 or Psychrobacter_sp._A1_bc48__testmultiplegenomes.RAST.CDS.3009 or Psychrobacter_sp._A1_bc48__testmultiplegenomes.RAST.CDS.2133) or (Psychrobacter_sp._A1_bc48__testmultiplegenomes.RAST.CDS.2133 or Psychrobacter_sp._A1_bc48__testmultiplegenomes.RAST.CDS.3009 or Psychrobacter_sp._A1_bc48__testmultiplegenomes.RAST.CDS.1048 or Psychrobacter_sp._A1_bc48__testmultiplegenomes.RAST.CDS.590)

5. acetyl-CoA C-acyltransferase (dodecanoyl-CoA) (r), EC 2.3.1.16, 2.3.1.9
   Acetyl-CoA + Dodecanoyl-CoA (n-C12:0CoA) <-> 3-Oxotetradecanoyl-CoA + CoA  (cytosol)
   Genes: (Psychrobacter_sp._A1_bc48__testmultiplegenomes.RAST.CDS.3009 or Psychrobacter_sp._A1_bc48__testmultiplegenomes.RAST.CDS.1048 or Psychrobacter_sp._A1_bc48__testmultiplegenomes.RAST.CDS.2133 or Psychrobacter_sp._A1_bc48__testmultiplegenomes.RAST.CDS.590) or (Psychrobacter_sp._A1_bc48__testmultiplegenomes.RAST.CDS.590 or Psychrobacter_sp._A1_bc48__testmultiplegenomes.RAST.CDS.1048 or Psychrobacter_sp._A1_bc48__testmultiplegenomes.RAST.CDS.3009 or Psychrobacter_sp._A1_bc48__testmultiplegenomes.RAST.CDS.2133)

6. acetyl-CoA C-acyltransferase (tetradecanoyl-CoA) (r), EC 2.3.1.155, 2.3.1.16, 2.3.1.9
   Acetyl-CoA + Tetradecanoyl-CoA (n-C14:0CoA) <-> 3-oxopalmitoyl-CoA(4-) + CoA  (cytosol)
   Genes: Psychrobacter_sp._A1_bc48__testmultiplegenomes.RAST.CDS.590 or Psychrobacter_sp._A1_bc48__testmultiplegenomes.RAST.CDS.2133 or Psychrobacter_sp._A1_bc48__testmultiplegenomes.RAST.CDS.1048 or Psychrobacter_sp._A1_bc48__testmultiplegenomes.RAST.CDS.3009

7. Acetyl Coenzyme A Carboxylase, EC 6.4.1.2
   Acetyl-CoA + ATP + Bicarbonate -> ADP + H+ + Malonyl-CoA + phosphate  (cytosol)
   Genes: Psychrobacter_sp._A1_bc48__testmultiplegenomes.RAST.CDS.461 or Psychrobacter_sp._A1_bc48__testmultiplegenomes.RAST.CDS.821

8. Malonyl Coenzyme A-Acp Transacylase, EC 2.3.1.-, 2.3.1.0, 2.3.1.39
   acyl carrier protein + Malonyl-CoA <-> CoA + Malonyl-[acyl-carrier protein]  (cytosol)
   Genes: Psychrobacter_sp._A1_bc48__testmultiplegenomes.RAST.CDS.877 or Psychrobacter_sp._A1_bc48__testmultiplegenomes.RAST.CDS.875

9. Acetyl Coenzyme A Acp Transacylase, EC 2.3.1.-, 2.3.1.179, 2.3.1.180
   acyl carrier protein + Acetyl-CoA <-> Acetyl-ACP + CoA  (cytosol)
   Genes: Psychrobacter_sp._A1_bc48__testmultiplegenomes.RAST.CDS.1118 or Psychrobacter_sp._A1_bc48__testmultiplegenomes.RAST.CDS.877

10. fatty-acid-CoA thioesterase (dodecanoate), EC 3.1.2.2
   Dodecanoyl-CoA (n-C12:0CoA) + H2O -> CoA + laurate + H+  (cytosol)
   Genes: Psychrobacter_sp._A1_bc48__testmultiplegenomes.RAST.CDS.3084

11. fatty-acid-CoA thioesterase (tetradecenoate)
   H2O + Tetradecenoyl-CoA (n-C14:1CoA) -> CoA + H+ + tetradecenoate (n-C14:1)  (cytosol)
   Genes: Psychrobacter_sp._A1_bc48__testmultiplegenomes.RAST.CDS.3084

12. fatty-acid-CoA thioesterase (hexadecanoate), EC 3.1.2.2, 3.1.2.22
   H2O + Palmitoyl-CoA (n-C16:0CoA) -> CoA + H+ + Hexadecanoate (n-C16:0)  (cytosol)
   Genes: Psychrobacter_sp._A1_bc48__testmultiplegenomes.RAST.CDS.3084

13. fatty-acid-CoA thioesterase (octadecanoate), EC 3.1.2.2
   H2O + Stearoyl-CoA (n-C18:0CoA) -> CoA + H+ + octadecanoate (n-C18:0)  (cytosol)
   Genes: Psychrobacter_sp._A1_bc48__testmultiplegenomes.RAST.CDS.3084

14. fatty-acid-CoA thioesterase (tetradecanoate)
   H2O + Tetradecanoyl-CoA (n-C14:0CoA) -> CoA + H+ + tetradecanoate (n-C14:0)  (cytosol)
   Genes: Psychrobacter_sp._A1_bc48__testmultiplegenomes.RAST.CDS.3084